One subsystem of AGORA2 Intestinibacter nov ERR2221096, a genome-scale metabolic model of Intestinibacter nov ERR2221096, version 2.01: 22 reactions and 16 genes.
Reactions are grouped by the subsystem they have in other AGORA2 strains.

1. 4-amino-4-deoxychorismate synthase, EC 2.6.1.85
   chorismate + L-glutamine => 4-amino-4-deoxychorismate + L-glutamate  (cytoplasm)
   Genes: ERR2221096.contigs.RAST.CDS.115 or ERR2221096.contigs.RAST.CDS.116
   MetaNetX MNXR30623

2. 4-aminobenzoate synthase, EC 4.1.3.38
   4-amino-4-deoxychorismate => 4-Aminobenzoate + proton + Pyruvate  (cytoplasm)
   Genes: ERR2221096.contigs.RAST.CDS.117
   MetaNetX MNXR467

3. dihydropteroate synthase, EC 2.5.1.15
   2-Amino-4-hydroxy-6-hydroxymethyl-7,8-dihydropteridine + 4-Aminobenzoate => Dihydropteroate + Water  (cytoplasm)
   Genes: ERR2221096.contigs.RAST.CDS.120
   MetaNetX MNXR1587

4. dihydrofolate synthase, EC 6.3.2.12
   ATP + Dihydropteroate + L-glutamate => ADP + 7,8-Dihydrofolate + proton + hydrogenphosphate  (cytoplasm)
   Genes: ERR2221096.contigs.RAST.CDS.2709 and ERR2221096.contigs.RAST.CDS.2709
   MetaNetX MNXR32670

5. dihydrofolate reductase, EC 1.5.1.3
   7,8-Dihydrofolate + Nicotinamide adenine dinucleotide phosphate <=> Folate + Nicotinamide adenine dinucleotide phosphate - reduced  (cytoplasm)
   Genes: ERR2221096.contigs.RAST.CDS.603 or ERR2221096.contigs.RAST.CDS.2329
   MetaNetX MNXR2269

6. Dihydrofolate Reductase, EC 1.5.1.3
   7,8-Dihydrofolate + proton + Nicotinamide adenine dinucleotide phosphate - reduced <=> Nicotinamide adenine dinucleotide phosphate + 5,6,7,8-Tetrahydrofolate  (cytoplasm)
   Genes: ERR2221096.contigs.RAST.CDS.603 or ERR2221096.contigs.RAST.CDS.2329
   Rhea 15012; KEGG R00939; MetaNetX MNXR97401

7. TetrahydrofolateL-glutamate gamma-ligase (ADP-forming), EC 6.3.2.17
   ATP + L-glutamate + 5,6,7,8-Tetrahydrofolate => ADP + proton + hydrogenphosphate + Tetrahydrofolyl-[Glu](2)  (cytoplasm)
   Genes: ERR2221096.contigs.RAST.CDS.2709 and ERR2221096.contigs.RAST.CDS.2709
   MetaNetX MNXR82872

8. Formate-Tetrahydrofolate Ligase, EC 6.3.2.17
   ATP + Formate + 5,6,7,8-Tetrahydrofolate => 10-Formyltetrahydrofolate + ADP + hydrogenphosphate  (cytoplasm)
   Genes: ERR2221096.contigs.RAST.CDS.1249 or ERR2221096.contigs.RAST.CDS.2603
   MetaNetX MNXR2319

9. Folylpolyglutamate Synthetase (10Fthf), EC 6.3.2.17
   10-Formyltetrahydrofolate + ATP + 4 L-glutamate => 10-formyltetrahydrofolate-[Glu](5) + ADP + 3 Water + proton + hydrogenphosphate  (cytoplasm)
   Genes: ERR2221096.contigs.RAST.CDS.2709 and ERR2221096.contigs.RAST.CDS.2709
   MetaNetX MNXR81305

10. Methenyltetrahydrofolate Cyclohydrolase, EC 3.5.4.9
   Water + 5,10-Methenyltetrahydrofolate <=> 10-Formyltetrahydrofolate + proton  (cytoplasm)
   Genes: ERR2221096.contigs.RAST.CDS.1249 or ERR2221096.contigs.RAST.CDS.2603 or (ERR2221096.contigs.RAST.CDS.2601 and ERR2221096.contigs.RAST.CDS.2601)
   Rhea 23703; KEGG R01655; MetaNetX MNXR101748

11. dihydropteroate synthase, EC 2.5.1.15
   2-Amino-4-hydroxy-6-hydroxymethyl-7,8-dihydropteridine diphosphate + 4-Aminobenzoate => Dihydropteroate + Diphosphate  (cytoplasm)
   Genes: ERR2221096.contigs.RAST.CDS.120
   MetaNetX MNXR69004

12. alkaline phosphatase (Dihydroneopterin), EC 3.1.3.1
   7,8-dihydroneopterin 3-triphosphate(4-) + 3 Water => Dihydroneopterin + 2 proton + 3 hydrogenphosphate  (cytoplasm)
   MetaNetX MNXR603

13. dihydroneopterin aldolase, EC 4.1.2.25
   Dihydroneopterin => 2-Amino-4-hydroxy-6-hydroxymethyl-7,8-dihydropteridine + glycolaldehyde  (cytoplasm)
   Genes: ERR2221096.contigs.RAST.CDS.121
   MetaNetX MNXR1567

14. 2-amino-4-hydroxy-6-hydroxymethyldihydropteridine diphosphokinase, EC 2.7.6.3
   2-Amino-4-hydroxy-6-hydroxymethyl-7,8-dihydropteridine + ATP => 2-Amino-4-hydroxy-6-hydroxymethyl-7,8-dihydropteridine diphosphate + AMP + proton  (cytoplasm)
   Genes: ERR2221096.contigs.RAST.CDS.122
   MetaNetX MNXR55638

15. Formiminotetrahydrofolate Cyclodeaminase (Ec 4.3.1.4), EC 3.2.1.18
   5-Formiminotetrahydrofolate + 2 proton <=> 5,10-Methenyltetrahydrofolate + Ammonium  (cytoplasm)
   Genes: ERR2221096.contigs.RAST.CDS.2602
   MetaNetX MNXR82885

16. Methylenetetrahydrofolate Dehydrogenase (NADP), EC 1.5.1.5
   5,10-Methylenetetrahydrofolate + Nicotinamide adenine dinucleotide phosphate <=> 5,10-Methenyltetrahydrofolate + Nicotinamide adenine dinucleotide phosphate - reduced  (cytoplasm)
   Genes: ERR2221096.contigs.RAST.CDS.2601 and ERR2221096.contigs.RAST.CDS.2601
   Rhea 22815; KEGG R01220; MetaNetX MNXR101749

17. 5-Formethyltetrahydrofolate Cyclo-Ligase, EC 6.3.3.2
   5-formyltetrahydrofolate(2-) + ATP => ADP + 5,10-Methenyltetrahydrofolate + hydrogenphosphate  (cytoplasm)
   Genes: ERR2221096.contigs.RAST.CDS.2084
   Rhea 10491; KEGG R02301; MetaNetX MNXR99668

18. methylenetetrahydrofolate reductase NADPH2, EC 1.5.1.20
   5-Methyltetrahydrofolate + Nicotinamide adenine dinucleotide phosphate <=> 2 proton + 5,10-Methylenetetrahydrofolate + Nicotinamide adenine dinucleotide phosphate - reduced  (cytoplasm)
   Genes: ERR2221096.contigs.RAST.CDS.2599
   MetaNetX MNXR3645

19. GTP 7, 8-8, 9-Dihydrolase, EC 3.5.4.16
   GTP + Water => Formamidopyrimidine nucleoside triphosphate  (cytoplasm)
   Genes: ERR2221096.contigs.RAST.CDS.119
   MetaNetX MNXR2834

20. Formamidopyrimidine Nucleoside Triphosphate 7, 8-8, 9-Dihydrolase, EC 3.5.4.16
   Formamidopyrimidine nucleoside triphosphate + Water => 2,5-Diaminopyrimidine nucleoside triphosphate + Formate + proton  (cytoplasm)
   Genes: ERR2221096.contigs.RAST.CDS.119
   MetaNetX MNXR85297

21. GTP 7, 8-8, 9-Dihydrolase, EC 3.5.4.16
   2,5-Diaminopyrimidine nucleoside triphosphate => 2,5-Diamino-6-(5-triphosphoryl-3,4-trihydroxy-2-oxopentyl)- amino-4-oxopyrimidine  (cytoplasm)
   Genes: ERR2221096.contigs.RAST.CDS.119
   MetaNetX MNXR74388

22. 2-Amino-4-Hydroxy-6- (Erythro-1, 2, 3-Trihydroxypropyl) Dihydropteridine Triphosphate 7, 8-8, 9-Dihydrolase, EC 3.5.4.16
   7,8-dihydroneopterin 3-triphosphate(4-) + Water => 2,5-Diamino-6-(5-triphosphoryl-3,4-trihydroxy-2-oxopentyl)- amino-4-oxopyrimidine  (cytoplasm)
   Genes: ERR2221096.contigs.RAST.CDS.119
   MetaNetX MNXR74304

Subsystem: Folate metabolism